Organism: Homo sapiens
Category: Metabolic

Description
A triglyceride (TG, triacylglycerol, TAG, or triacylglyceride) is an ester derived from glycerol and three fatty acids. Triglycerides are the main constituents of body fat in humans and other animals, as well as vegetable fat. They are also present in the blood to enable the bidirectional transference of adipose fat and blood glucose from the liver, and are a major component of human skin oils. (Wikipedia) De novo biosynthesis of triglycerides is also known as the phosphatidic acid pathway, and it is mainly associated with the liver and adipose tissue. All membrane-localized enzymes are coloured dark green in the image. First, dihydroxyacetone phosphate (or glycerone phosphate) from glycolysis is used by the cytosolic enzyme glycerol-3-phosphate dehydrogenase [NAD(+)] to synthesize sn-glycerol 3-phosphate. Second, the mitochondrial outer membrane enzyme glycerol-3-phosphate acyltransferase esterifies an acyl-group to the sn-1 position of sn-glycerol 3-phosphate to form 1-acyl-sn-glycerol 3-phosphate (lysophosphatidic acid or LPA). The next three steps are localized to the endoplasmic reticulum membrane. The enzyme 1-acyl-sn-glycerol-3-phosphate acyltransferase converts LPA into phosphatidic acid (1,2-diacyl-sn-glycerol 3-phosphate) by esterifying an acyl-group to the sn-2 position of the glycerol backbone. Next, magnesium-dependent phosphatidate phosphatase catalyzes the conversion of phosphatidic acid into diacylglycerol. Last, the enzyme diacylglycerol O-acyltransferase synthesizes triacylglycerol from diacylglycerol and a fatty acyl-CoA.

Reactions
1. NADH + Dihydroxyacetone phosphate + Hydrogen Ion => NAD + Glycerol 3-phosphate; enzyme: Glycerol-3-phosphate dehydrogenase [NAD(+)], cytoplasmic (GPD1)
2. Isononadecanoyl-CoA + Glycerol 3-phosphate => Coenzyme A + LPA(i-19:0/0:0); enzyme: Glycerol-3-phosphate acyltransferase 1, mitochondrial (GPAM)
3. LPA(i-19:0/0:0) + Docosanoyl-CoA => Coenzyme A + PA(i-19:0/22:0); enzyme: 1-acyl-sn-glycerol-3-phosphate acyltransferase alpha (AGPAT1)
4. Water + PA(i-19:0/22:0) => DG(i-19:0/22:0/0:0) + Phosphate; enzyme: Phosphatidate phosphatase LPIN1 (LPIN1)
5. DG(i-19:0/22:0/0:0) + Tetradecanoyl-CoA => Coenzyme A + TG(i-19:0/22:0/14:0); enzyme: Diacylglycerol O-acyltransferase 1 (DGAT1)

Linked pathways
Glycolysis via Dihydroxyacetone phosphate

Proteins
Glycerol-3-phosphate acyltransferase 1, mitochondrial (GPAM, Q9HCL2); Glycerol-3-phosphate dehydrogenase [NAD(+)], cytoplasmic (GPD1, P21695); 1-acyl-sn-glycerol-3-phosphate acyltransferase alpha (AGPAT1, Q99943); Diacylglycerol O-acyltransferase 1 (DGAT1, O75907); Phosphatidate phosphatase LPIN1 (LPIN1, Q14693)

Metabolites
Coenzyme A; DG(i-19:0/22:0/0:0); Dihydroxyacetone phosphate; Docosanoyl-CoA; Glycerol 3-phosphate; Hydrogen Ion; Isononadecanoyl-CoA; LPA(i-19:0/0:0); NAD; NADH; PA(i-19:0/22:0); Phosphate; TG(i-19:0/22:0/14:0); Tetradecanoyl-CoA; Water

References
PMID 18238778, PMID 21873652, PMID 16214399, PMID 8944226, PMID 24549054, PMID 7772607, PMID 14702039, PMID 17974005

Pathway: De Novo Triacylglycerol Biosynthesis TG(i-19:0/22:0/14:0) (SMP0039648, PW040552)